heterolactic fermentation in Bifidobacterium animalis
Subsystem of YL2 (AGStecher/OMM12-Resource), a genome-scale metabolic model of Bifidobacterium animalis. It holds 52 reactions and 15 genes.

1. ATP:D-glucose 6-phosphotransferase, EC 2.7.1.1, 2.7.1.2
   D-Glucose + ATP -> H+ + ADP + D-glucose-6-phosphate  (cytosol)
   Genes: QQQ90279_1

2. D-glucose-6-phosphate aldose-ketose-isomerase, EC 5.3.1.9
   D-glucose-6-phosphate <-> D-fructose-6-phosphate  (cytosol)
   Genes: QQQ90637_1

3. beta-D-Glucose 6-phosphate ketol-isomerase, EC 5.3.1.9
   beta-D-Glucose 6-phosphate <-> D-fructose-6-phosphate  (cytosol)
   Genes: QQQ90637_1

4. D-glucose-6-phosphate:NADP+ 1-oxidoreductase, EC 1.1.1.49
   NADP + D-glucose-6-phosphate <-> H+ + NADPH + 6-phospho-D-glucono-1-5-lactone  (cytosol)
   Genes: QQQ90009_1

5. beta-D-Glucose-6-phosphate:NADP+ 1-oxoreductase, EC 1.1.1.49
   NADP + beta-D-Glucose 6-phosphate <-> H+ + NADPH + 6-phospho-D-glucono-1-5-lactone  (cytosol)
   Genes: QQQ90009_1

6. D-glucose-6-phosphate:NADP+ 1-oxidoreductase, EC 1.1.1.49
   NADP + 6-O-phosphonato-alpha-D-glucopyranose <-> H+ + NADPH + 6-phospho-D-glucono-1-5-lactone  (cytosol)
   Genes: QQQ90009_1

7. alpha-D-Glucose 6-phosphate ketol-isomerase, EC 5.3.1.9
   D-glucose-6-phosphate <-> beta-D-Glucose 6-phosphate  (cytosol)
   Genes: QQQ90637_1

8. 2-phospho-D-glycerate hydro-lyase (phosphoenolpyruvate-forming), EC 4.2.1.11
   2-Phospho-D-glycerate <-> H2O + Phosphoenolpyruvate  (cytosol)
   Genes: QQQ90025_1

9. ATP:pyruvate 2-O-phosphotransferase, EC 2.7.1.40
   H+ + ADP + Phosphoenolpyruvate -> Pyruvate + ATP  (cytosol)
   Genes: QQQ90053_1

10. (S)-Lactate:NAD+ oxidoreductase, EC 1.1.1.27
   NAD + L-Lactate <-> Pyruvate + H+ + NADH  (cytosol)
   Genes: QQQ89859_1

11. GTP:pyruvate 2-O-phosphotransferase, EC 2.7.1.40
   H+ + Phosphoenolpyruvate + GDP -> Pyruvate + GTP  (cytosol)
   Genes: QQQ90053_1

12. CTP:pyruvate 2-O-phosphotransferase, EC 2.7.1.40
   H+ + Phosphoenolpyruvate + CDP -> Pyruvate + CTP  (cytosol)
   Genes: QQQ90053_1

13. UTP:pyruvate 2-O-phosphotransferase, EC 2.7.1.40
   H+ + UDP + Phosphoenolpyruvate -> Pyruvate + UTP  (cytosol)
   Genes: QQQ90053_1

14. ITP:pyruvate 2-O-phosphotransferase, EC 2.7.1.40
   H+ + Phosphoenolpyruvate + IDP -> Pyruvate + ITP  (cytosol)
   Genes: QQQ90053_1

15. dATP:pyruvate 2-O-phosphotransferase, EC 2.7.1.40
   H+ + Phosphoenolpyruvate + dADP -> Pyruvate + dATP  (cytosol)
   Genes: QQQ90053_1

16. dGTP:pyruvate 2-O-phosphotransferase, EC 2.7.1.40
   H+ + Phosphoenolpyruvate + dGDP -> Pyruvate + dGTP  (cytosol)
   Genes: QQQ90053_1

17. NTP:pyruvate O2-phosphotransferase, EC 2.7.1.40
   H+ + Phosphoenolpyruvate + NDP -> Pyruvate + NTP  (cytosol)
   Genes: QQQ90053_1

18. Ethanol:NAD+ oxidoreductase, EC 1.1.1.1
   NAD + Ethanol <-> H+ + NADH + Acetaldehyde  (cytosol)
   Genes: QQQ90558_1

19. acetaldehyde:NAD+ oxidoreductase (CoA-acetylating), EC 1.2.1.10
   NAD + CoA + Acetaldehyde <-> H+ + NADH + Acetyl-CoA  (cytosol)
   Genes: QQQ90558_1

20. acetyl-CoA:phosphate acetyltransferase, EC 2.3.1.8
   Phosphate + Acetyl-CoA <-> CoA + Acetylphosphate  (cytosol)
   Genes: QQQ90062_1

21. ATP:D-fructose 6-phosphotransferase, EC 2.7.1.4
   ATP + D-Fructose -> H+ + ADP + D-fructose-6-phosphate  (cytosol)

22. Glycerol:NAD+ oxidoreductase, EC 1.1.1.1
   NAD + Glycerol <-> H+ + NADH + D-Glyceraldehyde  (cytosol)
   Genes: QQQ89607_1 or QQQ90282_1 or QQQ90558_1

23. butanal:NAD+ oxidoreductase (CoA-acylating), EC 1.2.1.10
   NAD + CoA + Butanal <-> H+ + NADH + Butyryl-CoA  (cytosol)
   Genes: QQQ90558_1

24. 2,3-bisphospho-D-glycerate 2-phosphohydrolase, EC 5.4.2.11, 3.1.3.13
   H2O + DPG -> 2 H+ + Phosphate + 3-Phosphoglycerate  (cytosol)
   Genes: QQQ90498_1

25. ATP:3-phospho-D-glycerate 1-phosphotransferase, EC 2.7.2.3
   ATP + 3-Phosphoglycerate <-> ADP + 1,3-Bisphospho-D-glycerate  (cytosol)
   Genes: QQQ90152_1

26. D-Glyceraldehyde-3-phosphate:NAD+ oxidoreductase(phosphorylating), EC 1.2.1.12
   Phosphate + NAD + Glyceraldehyde3-phosphate <-> H+ + NADH + 1,3-Bisphospho-D-glycerate  (cytosol)
   Genes: QQQ89905_1

27. 2-Phospho-D-glycerate 2,3-phosphomutase, EC 5.4.2.11, 3.1.3.13
   2-Phospho-D-glycerate <-> 3-Phosphoglycerate  (cytosol)
   Genes: QQQ90498_1

28. D-Ribulose-5-phosphate 3-epimerase, EC 5.1.3.1
   D-Ribulose5-phosphate <-> D-Xylulose5-phosphate  (cytosol)
   Genes: QQQ90200_1

29. D-Xylulose 5-phosphate D-glyceraldehyde-3-phosphate-lyase (adding phosphate; acetyl-phosphate-forming), EC 4.1.2.9
   Phosphate + D-Xylulose5-phosphate -> H2O + Acetylphosphate + Glyceraldehyde3-phosphate  (cytosol)
   Genes: QQQ90063_1

30. ATP:beta-D-glucose 6-phosphotransferase, EC 2.7.1.1, 2.7.1.2
   beta-D-Glucose + ATP -> H+ + ADP + beta-D-Glucose 6-phosphate  (cytosol)
   Genes: QQQ90279_1

31. Retinol:NAD+ oxidoreductase, EC 1.1.1.1
   NAD + Retinol <-> H+ + NADH + Retinal  (cytosol)
   Genes: QQQ90558_1

32. Propane-1,3-diol:NAD+ 1-oxidoreductase, EC 1.1.1.1
   H+ + NADH + Propanal <-> NAD + Optal  (cytosol)
   Genes: QQQ90558_1

33. Phenylethylalcohol:NAD+ oxidoreductase, EC 1.1.1.1
   NAD + 2-phenylethanol <-> H+ + NADH + alpha-Tolualdehyde  (cytosol)
   Genes: QQQ90558_1

34. 3-Mercaptolactate:NAD+ oxidoreductase, EC 1.1.1.27
   NAD + 3-Mercaptolactate <-> H+ + NADH + Mercaptopyruvate  (cytosol)
   Genes: QQQ89859_1

35. 3-Phospho-D-erythronate hydro-lyase, EC 4.2.1.11
   3-Phospho-D-erythronate <-> H2O + Phosphoenol-4-deoxy-3-tetrulosonate  (cytosol)
   Genes: QQQ90025_1

36. 4-Hydroxyphenylethanol:NAD+ oxidoreductase, EC 1.1.1.1
   NAD + Tyrosol <-> H+ + NADH + 4-Hydroxyphenylacetaldehyde  (cytosol)
   Genes: QQQ90558_1

37. rxn03282, EC 1.1.1.1
   NAD + 5beta-Cholestane-3alpha,7alpha,26-triol <-> H+ + NADH + 3alpha,7alpha-Dihydroxy-5beta-cholestan-26-al  (cytosol)
   Genes: QQQ90558_1

38. 3,4-Dihydroxyphenylethyleneglycol:NAD+ oxidoreductase, EC 1.1.1.1
   NAD + 3,4-Dihydroxyphenylethyleneglycol <-> H+ + NADH + 3,4-Dihydroxymandelaldehyde  (cytosol)
   Genes: QQQ90558_1

39. 3-Methylbutanol:NAD(P) oxidoreductase, EC 1.1.1.1
   NAD + Isoamyl alcohol <-> H+ + NADH + 3-Methylbutanal  (cytosol)
   Genes: QQQ90558_1

40. 1-hydroxymethylnaphthalene:NAD+ oxidoreductase, EC 1.1.1.1
   NAD + 1-Naphthalenemethanol <-> H+ + NADH + 1-Naphthaldehyde  (cytosol)
   Genes: QQQ90558_1

41. (2-naphthyl)methanol:NAD+ oxidoreductase, EC 1.1.1.1
   NAD + (2-Naphthyl)methanol <-> H+ + NADH + 2-Naphthaldehyde  (cytosol)
   Genes: QQQ90558_1

42. Trichloroethanol:NAD+ oxidoreductase, EC 1.1.1.1
   H+ + NADH + Chloral hydrate -> H2O + NAD + Trichloroethanol  (cytosol)
   Genes: QQQ90558_1

43. alcophosphamide:NAD+ oxidoreductase, EC 1.1.1.1
   H+ + NADH + Aldophosphamide <-> NAD + Alcophosphamide  (cytosol)
   Genes: QQQ90558_1

44. 2-phenyl-1,3-propanediol monocarbamate:NAD+ oxidoreductase, EC 1.1.1.1
   NAD + 2-Phenyl-1,3-propanediol monocarbamate <-> H+ + NADH + 3-Carbamoyl-2-phenylpropionaldehyde  (cytosol)
   Genes: QQQ90558_1

45. 4-hydroxy-5-phenyltetrahydro-1,3-oxazin-2-one:NAD+ oxidoreductase, EC 1.1.1.1
   NAD + 4-Hydroxy-5-phenyltetrahydro-1,3-oxazin-2-one <-> H+ + NADH + 5-Phenyl-1,3-oxazinane-2,4-dione  (cytosol)
   Genes: QQQ90558_1

46. trans-3-Chloro-2-propene-1-ol:NAD+ oxidoreductase, EC 1.1.1.1
   NAD + trans-3-Chloro-2-propene-1-ol <-> H+ + NADH + 3-Chloroallyl aldehyde  (cytosol)
   Genes: QQQ90558_1

47. cis-3-Chloro-2-propene-1-ol:NAD+ oxidoreductase, EC 1.1.1.1
   NAD + cis-3-Chloro-2-propene-1-ol <-> H+ + NADH + cis-3-Chloroallyl aldehyde  (cytosol)
   Genes: QQQ90558_1

48. ATP:D-fructose 6-phosphotransferase, EC 2.7.1.4
   ATP + D-Fructose -> H+ + ADP + 6-O-phosphonato-beta-D-fructofuranose  (cytosol)

49. alpha-D-Glucose 6-phosphate ketol-isomerase, EC 5.3.1.9
   6-O-phosphonato-alpha-D-glucopyranose <-> 6-O-phosphonato-beta-D-fructofuranose  (cytosol)
   Genes: QQQ90637_1

50. ATP:alpha-D-glucose 6-phosphotransferase, EC 2.7.1.1, 2.7.1.2
   ATP + ALPHA-D-GLUCOSE -> H+ + ADP + 6-O-phosphonato-alpha-D-glucopyranose  (cytosol)
   Genes: QQQ90279_1

51. ATP:D-fructose 6-phosphotransferase, EC 2.7.1.4
   ATP + FRUCTOSE -> H+ + ADP + 6-O-phosphonato-beta-D-fructofuranose  (cytosol)

52. Ribulose Phosphate 3 Epimerase, EC 5.1.3.1
   L-ribulose-5-phosphate <-> L-Xylulose 5-phosphate  (cytosol)
   Genes: QQQ90200_1